NAD Metabolism in an organism or community that the file does not name
Subsystem of NT5049 (franciscozorrilla/melanie_screen_GEMs), a genome-scale metabolic model of an organism or community that the file does not name. It holds 5 reactions and 5 genes.
The model file names no subsystems; reactions are grouped by the subsystem or pathway that their identifiers have in BiGG, VMH, KEGG or MetaCyc, so a group may be only a fragment of its pathway.

- ATP + Deamino-NAD+ + L-Glutamine + H2O => AMP + L-Glutamate + H+ + NAD+ + Diphosphate in the cytosol. Nicotinate-mononucleotide adenylyltransferase (EC 6.3.5.1), encoded by NZ_LR699004_1_2449.
- H2O + NMN => Phosphate + N Ribosylnicotinamide C11H15N2O5 in the cytosol. Nicotinamide ribonucleotide phosphohydrolase (EC 3.1.3.5), encoded by NZ_LR699004_1_163 or NZ_LR699004_1_164.
- Phosphate + N Ribosylnicotinamide C11H15N2O5 <=> H+ + Nicotinamide + Alpha-D-Ribose 1-phosphate in the cytosol. Purine nucleoside phosphorylase (EC 2.4.2.1), encoded by NZ_LR699004_1_1675 or NZ_LR699004_1_3999.
- H+ + Nicotinate + Alpha-D-Ribose 1-phosphate => Phosphate + Nicotinate D-ribonucleoside in the cytosol. Nucleotide phosphatase (EC 2.4.2.1), encoded by NZ_LR699004_1_1675.
- ATP + Nicotinate D-ribonucleoside => ADP + H+ + Nicotinate D-ribonucleotide in the cytosol. Nicotinate D-ribonucleotide synthase (ATP) (EC 2.7.1.173), encoded by NZ_LR699004_1_163 or NZ_LR699004_1_164.

Genes: NZ_LR699004_1_2449, NZ_LR699004_1_163, NZ_LR699004_1_164, NZ_LR699004_1_1675, NZ_LR699004_1_3999